Glycine, serine and threonine metabolism in an organism or community that the file does not name
Subsystem of GCF_964252155.1 (pascalaldo/bigg_models_data), a genome-scale metabolic model of an organism or community that the file does not name. It holds 3 reactions and 2 genes.
The model file names no subsystems; reactions are grouped by the subsystem or pathway that their identifiers have in BiGG, VMH, KEGG or MetaCyc, so a group may be only a fragment of its pathway.

- L-Serine => 2-aminoprop-2-enoate + H2O + H+ in the cytosol. SERDA, encoded by CLOINNGCF_964252155_15125.
- 2-aminoprop-2-enoate + H2O + H+ => Ammonium + Pyruvate in the cytosol. APDH, no gene assigned.
- L-Serine <=> D-Serine in the cytosol. Serine racemase (EC 5.1.1.10, 5.1.1.18), encoded by CLOINNGCF_964252155_11080.

Genes: CLOINNGCF_964252155_15125, CLOINNGCF_964252155_11080